Pyrimidine catabolism in an organism or community that the file does not name
Subsystem of SRR9275152.asm1 (Gibbons-Lab/2021_microbiome_course_data), a genome-scale metabolic model of an organism or community that the file does not name. It holds 5 reactions and 5 genes.
The model file names no subsystems; reactions are grouped by the subsystem or pathway that their identifiers have in BiGG, VMH, KEGG or MetaCyc, so a group may be only a fragment of its pathway.

reaction | equation | compartment | EC | gene rule | PMID
Dihydropyrimidinase (5,6-dihydrouracil) | 5,6-dihydrouracil + H2O → N-Carbamoyl-beta-alanine + H+ | cytosol | 3.5.2.2 | k141_41_23 or k141_64_11 | -
Dihydropyrimidinase (dihydrothymine) | 5,6-Dihydrothymine + H2O → 3-Ureidoisobutyrate + H+ | cytosol | 3.5.2.2 | k141_64_11 | -
Beta-ureidopropionase (D-3-amino-isobutanoate forming) | 3-Ureidoisobutyrate + H2O + 2 H+ → D-3-Amino-isobutanoate + CO2 + Ammonium | cytosol | - | k141_36_11 | -
Dihydrouracil dehydrogenase (NADP) | 5,6-dihydrouracil + Nicotinamide adenine dinucleotide phosphate ⇌ H+ + Nicotinamide adenine dinucleotide phosphate - reduced + Uracil | cytosol | 1.3.1.2 | k141_49_4 or (k141_49_4 and k141_91_4) | -
Dihydrothymin dehydrogenase (NADP) | 5,6-Dihydrothymine + Nicotinamide adenine dinucleotide phosphate ⇌ H+ + Nicotinamide adenine dinucleotide phosphate - reduced + Thymine | cytosol | 1.3.1.2 | k141_49_4 or (k141_49_4 and k141_91_4) | -